Lactobacillus johnsonii N6.2 (Tjmoutinho/Lactobacillus): Arginine and proline metabolism
Organism: Lactobacillus johnsonii N6.2
3 reactions and 2 genes.
The model file names no subsystems; reactions are grouped by the subsystem or pathway that their identifiers have in BiGG, VMH, KEGG or MetaCyc, so a group may be only a fragment of its pathway.

reaction | equation | compartment | EC | gene rule | PMID
rxn02374_c: L-glutamate 5-semialdehyde dehydratase (spontaneous) | L-Glutamate5-semialdehyde → H2O + H+ + 1-Pyrroline-5-carboxylate | cytosol | - | - | -
rxn00469_c: N2-Acetyl-L-ornithine amidohydrolase | H2O + N-Acetylornithine ⇌ Acetate + Ornithine | cytosol | 3.5.1.14, 3.5.1.16 | 1408186_._3_._peg_._529 | -
rxn00470_c: L-ornithine carboxy-lyase (putrescine-forming) | Ornithine + H+ → CO2 + Putrescine | cytosol | 4.1.1.17 | 1408186_._3_._peg_._1756 | -

Genes: 1408186_._3_._peg_._1756, 1408186_._3_._peg_._529